Organism: Homo sapiens
Category: Metabolic

Summary:
A triglyceride (TG, triacylglycerol, TAG, or triacylglyceride) is an ester derived from glycerol and three fatty acids. Triglycerides are the main constituents of body fat in humans and other animals, as well as vegetable fat. They are also present in the blood to enable the bidirectional transference of adipose fat and blood glucose from the liver, and are a major component of human skin oils. (Wikipedia) De novo biosynthesis of triglycerides is also known as the phosphatidic acid pathway, and it is mainly associated with the liver and adipose tissue. All membrane-localized enzymes are coloured dark green in the image. First, dihydroxyacetone phosphate (or glycerone phosphate) from glycolysis is used by the cytosolic enzyme glycerol-3-phosphate dehydrogenase [NAD(+)] to synthesize sn-glycerol 3-phosphate. Second, the mitochondrial outer membrane enzyme glycerol-3-phosphate acyltransferase esterifies an acyl-group to the sn-1 position of sn-glycerol 3-phosphate to form 1-acyl-sn-glycerol 3-phosphate (lysophosphatidic acid or LPA). The next three steps are localized to the endoplasmic reticulum membrane. The enzyme 1-acyl-sn-glycerol-3-phosphate acyltransferase converts LPA into phosphatidic acid (1,2-diacyl-sn-glycerol 3-phosphate) by esterifying an acyl-group to the sn-2 position of the glycerol backbone. Next, magnesium-dependent phosphatidate phosphatase catalyzes the conversion of phosphatidic acid into diacylglycerol. Last, the enzyme diacylglycerol O-acyltransferase synthesizes triacylglycerol from diacylglycerol and a fatty acyl-CoA.

Reactions:
1. NADH + Dihydroxyacetone phosphate + Hydrogen Ion => NAD + Glycerol 3-phosphate; enzyme: Glycerol-3-phosphate dehydrogenase [NAD(+)], cytoplasmic (GPD1)
2. Palmityl-CoA + Glycerol 3-phosphate => Coenzyme A + LPA(16:0/0:0); enzyme: Glycerol-3-phosphate acyltransferase 1, mitochondrial (GPAM)
3. Stearoyl-CoA + LPA(16:0/0:0) => Coenzyme A + PA(16:0/18:0); enzyme: 1-acyl-sn-glycerol-3-phosphate acyltransferase alpha (AGPAT1)
4. Water + PA(16:0/18:0) => DG(16:0/18:0/0:0) + Phosphate; enzyme: Phosphatidate phosphatase LPIN1 (LPIN1)
5. Stearoyl-CoA + DG(16:0/18:0/0:0) => Coenzyme A + TG(16:0/18:0/18:0)[iso3]; enzyme: Diacylglycerol O-acyltransferase 1 (DGAT1)

Linked pathways:
Glycolysis via Dihydroxyacetone phosphate

Proteins:
Glycerol-3-phosphate acyltransferase 1, mitochondrial (GPAM, Q9HCL2); Glycerol-3-phosphate dehydrogenase [NAD(+)], cytoplasmic (GPD1, P21695); 1-acyl-sn-glycerol-3-phosphate acyltransferase alpha (AGPAT1, Q99943); Diacylglycerol O-acyltransferase 1 (DGAT1, O75907); Phosphatidate phosphatase LPIN1 (LPIN1, Q14693)

Metabolites:
Coenzyme A; DG(16:0/18:0/0:0); Dihydroxyacetone phosphate; Glycerol 3-phosphate; Hydrogen Ion; LPA(16:0/0:0); NAD; NADH; PA(16:0/18:0); Palmityl-CoA; Phosphate; Stearoyl-CoA; TG(16:0/18:0/18:0)[iso3]; Water

References:
PMID 18238778, PMID 21873652, PMID 16214399, PMID 8944226, PMID 24549054, PMID 7772607, PMID 14702039, PMID 17974005

Pathway: De Novo Triacylglycerol Biosynthesis TG(16:0/18:0/18:0) (SMP0015910, PW016785)